filtered-Reactions.tbl (DriesClose/Validation-PaRMMoSaHN): pyrimidine deoxyribonucleosides salvage
Organism: an organism or community that the file does not name
5 reactions and 2 genes.

- ATP + Thymidine → H+ + ADP + dTMP in the cytosol. ATP:thymidine 5'-phosphotransferase (EC 2.7.1.145, 2.7.1.21, 2.7.1.75), encoded by BCPNCO_14775.
- 5-10-Methylenetetrahydrofolate + dUMP + FMNH2 ⇌ H+ + FMN + Tetrahydrofolate + dTMP in the cytosol. TMDSf (EC 2.1.1.45), encoded by BCPNCO_15345.
- ATP + Deoxyuridine → H+ + ADP + dUMP in the cytosol. ATP:deoxyuridine 5'-phosphotransferase (EC 2.7.1.145, 2.7.1.21, 2.7.1.75), encoded by BCPNCO_14775.
- 5-10-Methylenetetrahydrofolate + dUMP → Dihydrofolate + dTMP in the cytosol. 5,10-Methylenetetrahydrofolate:dUMP C-methyltransferase (EC 2.1.1.45), encoded by BCPNCO_15345.
- ATP + Floxuridine → ADP + 5-Fluorodeoxyuridine monophosphate in the cytosol. ATP:5-fluorodeoxyuridine 5'-phosphotransferase (EC 2.7.1.145, 2.7.1.21, 2.7.1.75), encoded by BCPNCO_14775.